Pathway: Metabolic pathways - Klebsiella africana (part 3 of 11)
KEGG pathway kar01100
Organism: Klebsiella africana (Prokaryotes > Bacteria > Enterobacteria > Klebsiella)
The steps and any description are KEGG's general ones. This genome's genes are matched to them by orthology.

Cobalamin biosynthesis, cobyrinate a,c-diamide => cobalamin (module M00122, complete in this genome)
Step 6: New starting compound: Dimethylbenzimidazole <=> N1-(5-Phospho-alpha-D-ribosyl)-5,6-dimethylbenzimidazole. Nicotinate D-ribonucleotide + Dimethylbenzimidazole <=> Nicotinate + N1-(5-Phospho-alpha-D-ribosyl)-5,6-dimethylbenzimidazole + H+ (R04148, EC 2.4.2.21). Catalysed by nicotinate-nucleotide--dimethylbenzimidazole phosphoribosyltransferase: cobT (LGL98_04725), cobT (LGL98_08440).
Step 7: N1-(5-Phospho-alpha-D-ribosyl)-5,6-dimethylbenzimidazole <=> alpha-Ribazole. N1-(5-Phospho-alpha-D-ribosyl)-5,6-dimethylbenzimidazole + H2O <=> alpha-Ribazole + Orthophosphate (R04594, EC 3.1.3.73). Catalysed by alpha-ribazole phosphatase: LGL98_17945.
Step 8: Adenosine-GDP-cobinamide + alpha-Ribazole <=> Cobamide coenzyme. Cobamide coenzyme + GMP <=> Adenosine-GDP-cobinamide + alpha-Ribazole (R05223, EC 2.7.8.26). Catalysed by adenosylcobinamide-GDP ribazoletransferase: cobS (LGL98_08435).

Pimeloyl-ACP biosynthesis, BioC-BioH pathway, malonyl-ACP => pimeloyl-ACP (module M00572, complete in this genome)
Step 1: Malonyl-[acyl-carrier protein] <=> Malonyl-[acp] methyl ester. S-Adenosyl-L-methionine + Malonyl-[acyl-carrier protein] <=> S-Adenosyl-L-homocysteine + Malonyl-[acp] methyl ester (R09543, EC 2.1.1.197). Catalysed by malonyl-CoA O-methyltransferase: bioC (LGL98_17280).
Step 2: Malonyl-[acp] methyl ester <=> 3-Ketoglutaryl-[acp] methyl ester. Malonyl-[acp] methyl ester + Malonyl-[acyl-carrier protein] <=> 3-Ketoglutaryl-[acp] methyl ester + CO2 + Acyl-carrier protein (R10115, EC 2.3.1.179, 2.3.1.41). Catalysed by 3-oxoacyl-[acyl-carrier-protein] synthase I: fabB; 3-oxoacyl-[acyl-carrier-protein] synthase II: fabF.
Step 3: 3-Ketoglutaryl-[acp] methyl ester <=> 3-Hydroxyglutaryl-[acp] methyl ester. 3-Ketoglutaryl-[acp] methyl ester + NADPH + H+ <=> 3-Hydroxyglutaryl-[acp] methyl ester + NADP+ (R10116, EC 1.1.1.100). Catalysed by 3-oxoacyl-[acyl-carrier protein] reductase: LGL98_08680, fabG, LGL98_18210.
Step 4: 3-Hydroxyglutaryl-[acp] methyl ester <=> Enoylglutaryl-[acp] methyl ester. 3-Hydroxyglutaryl-[acp] methyl ester <=> Enoylglutaryl-[acp] methyl ester + H2O (R10117, EC 4.2.1.59). Catalysed by 3-hydroxyacyl-[acyl-carrier-protein] dehydratase: fabZ.
Step 5: Enoylglutaryl-[acp] methyl ester <=> Glutaryl-[acp] methyl ester. Enoylglutaryl-[acp] methyl ester + NADPH + H+ <=> Glutaryl-[acp] methyl ester + NADP+ (R10118, EC 1.3.1.10). Catalysed by enoyl-[acyl-carrier protein] reductase I: fabI.
Step 6: Glutaryl-[acp] methyl ester <=> 3-Ketopimeloyl-[acp] methyl ester. Glutaryl-[acp] methyl ester + Malonyl-[acyl-carrier protein] <=> 3-Ketopimeloyl-[acp] methyl ester + CO2 + Acyl-carrier protein (R10119, EC 2.3.1.179, 2.3.1.41). Catalysed by 3-oxoacyl-[acyl-carrier-protein] synthase I: fabB; 3-oxoacyl-[acyl-carrier-protein] synthase II: fabF.
Step 7: 3-Ketopimeloyl-[acp] methyl ester <=> 3-Hydroxypimeloyl-[acp] methyl ester. 3-Ketopimeloyl-[acp] methyl ester + NADPH + H+ <=> 3-Hydroxypimeloyl-[acp] methyl ester + NADP+ (R10120, EC 1.1.1.100). Catalysed by 3-oxoacyl-[acyl-carrier protein] reductase: LGL98_08680, fabG, LGL98_18210.
Step 8: 3-Hydroxypimeloyl-[acp] methyl ester <=> Enoylpimeloyl-[acp] methyl ester. 3-Hydroxypimeloyl-[acp] methyl ester <=> Enoylpimeloyl-[acp] methyl ester + H2O (R10121, EC 4.2.1.59). Catalysed by 3-hydroxyacyl-[acyl-carrier-protein] dehydratase: fabZ.
Step 9: Enoylpimeloyl-[acp] methyl ester <=> Pimeloyl-[acyl-carrier protein] methyl ester. Enoylpimeloyl-[acp] methyl ester + NADPH + H+ <=> Pimeloyl-[acyl-carrier protein] methyl ester + NADP+ (R10122, EC 1.3.1.10). Catalysed by enoyl-[acyl-carrier protein] reductase I: fabI.
Step 10: Pimeloyl-[acyl-carrier protein] methyl ester <=> Pimeloyl-[acyl-carrier protein]. Pimeloyl-[acyl-carrier protein] methyl ester + H2O <=> Pimeloyl-[acyl-carrier protein] + Methanol (R09725, EC 3.1.1.85). Catalysed by pimeloyl-[acyl-carrier protein] methyl ester esterase: bioH (LGL98_01700).

Riboflavin biosynthesis, plants and bacteria, GTP => riboflavin/FMN/FAD (module M00125, complete in this genome)
Step 1: GTP <=> 2,5-Diamino-6-(5-phospho-D-ribosylamino)pyrimidin-4(3H)-one. GTP + 4 H2O <=> Formate + 2,5-Diamino-6-(5-phospho-D-ribosylamino)pyrimidin-4(3H)-one + 2 Orthophosphate (R00425, EC 3.5.4.25). Catalysed by GTP cyclohydrolase II: ribA (LGL98_14615).
Step 2: 2,5-Diamino-6-(5-phospho-D-ribosylamino)pyrimidin-4(3H)-one <=> 5-Amino-6-(5'-phosphoribosylamino)uracil. 2,5-Diamino-6-(5-phospho-D-ribosylamino)pyrimidin-4(3H)-one + H2O <=> 5-Amino-6-(5'-phosphoribosylamino)uracil + Ammonia (R03459, EC 3.5.4.26). Catalysed by diaminohydroxyphosphoribosylaminopyrimidine deaminase / 5-amino-6-(5-phosphoribosylamino)uracil reductase: ribD (LGL98_19515).
Step 3: 5-Amino-6-(5'-phosphoribosylamino)uracil <=> 5-Amino-6-(5'-phospho-D-ribitylamino)uracil. 5-Amino-6-(5'-phospho-D-ribitylamino)uracil + NADP+ <=> 5-Amino-6-(5'-phosphoribosylamino)uracil + NADPH + H+ (R03458, EC 1.1.1.193). Catalysed by diaminohydroxyphosphoribosylaminopyrimidine deaminase / 5-amino-6-(5-phosphoribosylamino)uracil reductase: ribD.
Step 4: 5-Amino-6-(5'-phospho-D-ribitylamino)uracil <=> 5-Amino-6-(1-D-ribitylamino)uracil. 5-Amino-6-(5'-phospho-D-ribitylamino)uracil + H2O <=> 5-Amino-6-(1-D-ribitylamino)uracil + Orthophosphate (R07280, EC 3.1.3.104). Catalysed by FMN hydrolase / 5-amino-6-(5-phospho-D-ribitylamino)uracil phosphatase: LGL98_16905; FMN hydrolase / 5-amino-6-(5-phospho-D-ribitylamino)uracil phosphatase: yigB (LGL98_24110).
Step 5: New starting compound: D-Ribulose 5-phosphate <=> L-3,4-Dihydroxybutan-2-one 4-phosphate. D-Ribulose 5-phosphate <=> L-3,4-Dihydroxybutan-2-one 4-phosphate + Formate (R07281, EC 4.1.99.12). Catalysed by 3,4-dihydroxy 2-butanone 4-phosphate synthase: ribB (LGL98_03445).
Step 6: 5-Amino-6-(1-D-ribitylamino)uracil + L-3,4-Dihydroxybutan-2-one 4-phosphate <=> 6,7-Dimethyl-8-(D-ribityl)lumazine. 5-Amino-6-(1-D-ribitylamino)uracil + L-3,4-Dihydroxybutan-2-one 4-phosphate <=> 6,7-Dimethyl-8-(D-ribityl)lumazine + 2 H2O + Orthophosphate (R04457, EC 2.5.1.78). Catalysed by 6,7-dimethyl-8-ribityllumazine synthase: ribE (LGL98_19510).
Step 7: 6,7-Dimethyl-8-(D-ribityl)lumazine <=> Riboflavin. 2 6,7-Dimethyl-8-(D-ribityl)lumazine <=> Riboflavin + 5-Amino-6-(1-D-ribitylamino)uracil (R00066, EC 2.5.1.9). Catalysed by riboflavin synthase: LGL98_10970.
Step 8: Riboflavin <=> FMN. ATP + Riboflavin <=> ADP + FMN (R00549, EC 2.7.1.26). Catalysed by riboflavin kinase / FMN adenylyltransferase: ribF (LGL98_21320).
Step 9: FMN <=> FAD. ATP + FMN <=> Diphosphate + FAD (R00161, EC 2.7.7.2). Catalysed by riboflavin kinase / FMN adenylyltransferase: ribF.

Menaquinone biosynthesis, chorismate (+ polyprenyl-PP) => menaquinol (module M00116, complete in this genome)
Step 1: Chorismate <=> Isochorismate (R01717, EC 5.4.4.2). Catalysed by isochorismate synthase: entC (LGL98_18255); menaquinone-specific isochorismate synthase: menF (LGL98_07465).
Step 2: Isochorismate <=> 2-Succinyl-5-enolpyruvyl-6-hydroxy-3-cyclohexene-1-carboxylate. Isochorismate + 2-Oxoglutarate <=> 2-Succinyl-5-enolpyruvyl-6-hydroxy-3-cyclohexene-1-carboxylate + CO2 (R08165, EC 2.2.1.9). Catalysed by 2-succinyl-5-enolpyruvyl-6-hydroxy-3-cyclohexene-1-carboxylate synthase: menD (LGL98_07470).
Step 3: 2-Succinyl-5-enolpyruvyl-6-hydroxy-3-cyclohexene-1-carboxylate <=> (1R,6R)-6-Hydroxy-2-succinylcyclohexa-2,4-diene-1-carboxylate. 2-Succinyl-5-enolpyruvyl-6-hydroxy-3-cyclohexene-1-carboxylate <=> (1R,6R)-6-Hydroxy-2-succinylcyclohexa-2,4-diene-1-carboxylate + Pyruvate (R08166, EC 4.2.99.20). Catalysed by 2-succinyl-6-hydroxy-2,4-cyclohexadiene-1-carboxylate synthase: menH (LGL98_07475).
Step 4: (1R,6R)-6-Hydroxy-2-succinylcyclohexa-2,4-diene-1-carboxylate <=> 2-Succinylbenzoate. 2-Succinylbenzoate + H2O <=> (1R,6R)-6-Hydroxy-2-succinylcyclohexa-2,4-diene-1-carboxylate (R04031, EC 4.2.1.113). Catalysed by o-succinylbenzoate synthase: menC (LGL98_07485).
Step 5: 2-Succinylbenzoate <=> 2-Succinylbenzoyl-CoA. ATP + 2-Succinylbenzoate + CoA <=> AMP + Diphosphate + 2-Succinylbenzoyl-CoA (R04030, EC 6.2.1.26). Catalysed by o-succinylbenzoate---CoA ligase: menE (LGL98_07490).
Step 6: 2-Succinylbenzoyl-CoA <=> 1,4-Dihydroxy-2-naphthoyl-CoA. 2-Succinylbenzoyl-CoA <=> 1,4-Dihydroxy-2-naphthoyl-CoA + H2O (R07263, EC 4.1.3.36). Catalysed by naphthoate synthase: menB (LGL98_07480).
Step 7: 1,4-Dihydroxy-2-naphthoyl-CoA <=> 1,4-Dihydroxy-2-naphthoate. 1,4-Dihydroxy-2-naphthoyl-CoA + H2O <=> 1,4-Dihydroxy-2-naphthoate + CoA (R07262, EC 3.1.2.28). Catalysed by 1,4-dihydroxy-2-naphthoyl-CoA hydrolase: menI (LGL98_10175).
Step 8: 1,4-Dihydroxy-2-naphthoate + all-trans-Polyprenyl diphosphate <=> Demethylmenaquinol. all-trans-Polyprenyl diphosphate + 1,4-Dihydroxy-2-naphthoate <=> Demethylmenaquinol + Diphosphate + CO2 (R10757, EC 2.5.1.74). Catalysed by 1,4-dihydroxy-2-naphthoate polyprenyltransferase: menA (LGL98_24540).
Step 9: Demethylmenaquinol <=> Menaquinol. Demethylmenaquinol + S-Adenosyl-L-methionine <=> Menaquinol + S-Adenosyl-L-homocysteine (R09736, EC 2.1.1.163). Catalysed by demethylmenaquinone methyltransferase / 2-methoxy-6-polyprenyl-1,4-benzoquinol methylase: ubiE (LGL98_24020).

Ubiquinone biosynthesis, prokaryotes, chorismate (+ polyprenyl-PP) => ubiquinol (module M00117, complete in this genome)
Step 1: Chorismate <=> 4-Hydroxybenzoate. 4-Hydroxybenzoate + Pyruvate <=> Chorismate (R01302, EC 4.1.3.40). Catalysed by chorismate lyase: ubiC (LGL98_23545).
Step 2: 4-Hydroxybenzoate + all-trans-Polyprenyl diphosphate <=> 4-Hydroxy-3-polyprenylbenzoate. all-trans-Polyprenyl diphosphate + 4-Hydroxybenzoate <=> 4-Hydroxy-3-polyprenylbenzoate + Diphosphate (R05000, EC 2.5.1.39). Catalysed by 4-hydroxybenzoate polyprenyltransferase: ubiA (LGL98_23540).
Step 3: 4-Hydroxy-3-polyprenylbenzoate <=> 2-Polyprenylphenol. 2-Polyprenylphenol + CO2 <=> 4-Hydroxy-3-polyprenylbenzoate (R04985, EC 4.1.1.98). Catalysed by 4-hydroxy-3-polyprenylbenzoate decarboxylase: ubiD (LGL98_23980); flavin prenyltransferase: LGL98_05190, LGL98_07270.
Step 4: 2-Polyprenylphenol <=> 2-Polyprenyl-6-hydroxyphenol. 2-Polyprenylphenol + NADPH + H+ + Oxygen <=> 2-Polyprenyl-6-hydroxyphenol + NADP+ + H2O (R08768, EC 1.14.13.240). Catalysed by 2-polyprenylphenol 6-hydroxylase: ubiI (LGL98_03910).
Step 5: 2-Polyprenyl-6-hydroxyphenol <=> 2-Polyprenyl-6-methoxyphenol. 2-Polyprenyl-6-hydroxyphenol + S-Adenosyl-L-methionine <=> 2-Polyprenyl-6-methoxyphenol + S-Adenosyl-L-homocysteine (R08769, EC 2.1.1.222). Catalysed by 2-polyprenyl-6-hydroxyphenyl methylase / 3-demethylubiquinone-9 3-methyltransferase: ubiG (LGL98_07575).
Step 6: 2-Polyprenyl-6-methoxyphenol <=> 2-Methoxy-6-all-trans-polyprenyl-1,4-benzoquinol. 2-Polyprenyl-6-methoxyphenol + Oxygen <=> 2-Methoxy-6-all-trans-polyprenyl-1,4-benzoquinol + H2O (R12658, EC 1.14.13.-). Catalysed by 2-octaprenyl-6-methoxyphenol hydroxylase: ubiH (LGL98_03905).
Step 7: 2-Methoxy-6-all-trans-polyprenyl-1,4-benzoquinol <=> 5-Methoxy-2-methyl-3-(all-trans-polyprenyl)benzene-1,4-diol. S-Adenosyl-L-methionine + 2-Methoxy-6-all-trans-polyprenyl-1,4-benzoquinol <=> S-Adenosyl-L-homocysteine + 5-Methoxy-2-methyl-3-(all-trans-polyprenyl)benzene-1,4-diol (R09737, EC 2.1.1.201). Catalysed by demethylmenaquinone methyltransferase / 2-methoxy-6-polyprenyl-1,4-benzoquinol methylase: ubiE.
Step 8: 5-Methoxy-2-methyl-3-(all-trans-polyprenyl)benzene-1,4-diol <=> 3-Demethylubiquinol. 5-Methoxy-2-methyl-3-(all-trans-polyprenyl)benzene-1,4-diol + Reduced acceptor + Oxygen <=> 3-Demethylubiquinol + Acceptor + H2O (R12067, EC 1.14.99.60). Catalysed by 3-demethoxyubiquinol 3-hydroxylase: ubiF (LGL98_17860).
Step 9: 3-Demethylubiquinol <=> Ubiquinol. S-Adenosyl-L-methionine + 3-Demethylubiquinol <=> S-Adenosyl-L-homocysteine + Ubiquinol (R12657, EC 2.1.1.64). Catalysed by 2-polyprenyl-6-hydroxyphenyl methylase / 3-demethylubiquinone-9 3-methyltransferase: ubiG.

C5 isoprenoid biosynthesis, non-mevalonate pathway (module M00096, complete in this genome)
Step 1: D-Glyceraldehyde 3-phosphate + Pyruvate <=> 1-Deoxy-D-xylulose 5-phosphate. Pyruvate + D-Glyceraldehyde 3-phosphate <=> 1-Deoxy-D-xylulose 5-phosphate + CO2 (R05636, EC 2.2.1.7). Catalysed by 1-deoxy-D-xylulose-5-phosphate synthase: dxs (LGL98_19485).
Step 2: 1-Deoxy-D-xylulose 5-phosphate <=> 2-C-Methyl-D-erythritol 4-phosphate. 2-C-Methyl-D-erythritol 4-phosphate + NADP+ <=> 1-Deoxy-D-xylulose 5-phosphate + NADPH + H+ (R05688, EC 1.1.1.267). Catalysed by 1-deoxy-D-xylulose-5-phosphate reductoisomerase: ispC (LGL98_20485).
Step 3: 2-C-Methyl-D-erythritol 4-phosphate <=> 4-(Cytidine 5'-diphospho)-2-C-methyl-D-erythritol. 2-C-Methyl-D-erythritol 4-phosphate + CTP <=> 4-(Cytidine 5'-diphospho)-2-C-methyl-D-erythritol + Diphosphate (R05633, EC 2.7.7.60). Catalysed by 2-C-methyl-D-erythritol 4-phosphate cytidylyltransferase: ispD (LGL98_05130).
Step 4: 4-(Cytidine 5'-diphospho)-2-C-methyl-D-erythritol <=> 2-Phospho-4-(cytidine 5'-diphospho)-2-C-methyl-D-erythritol. 4-(Cytidine 5'-diphospho)-2-C-methyl-D-erythritol + ATP <=> 2-Phospho-4-(cytidine 5'-diphospho)-2-C-methyl-D-erythritol + ADP (R05634, EC 2.7.1.148). Catalysed by 4-diphosphocytidyl-2-C-methyl-D-erythritol kinase: ispE (LGL98_09735).
Step 5: 2-Phospho-4-(cytidine 5'-diphospho)-2-C-methyl-D-erythritol <=> 2-C-Methyl-D-erythritol 2,4-cyclodiphosphate. 2-Phospho-4-(cytidine 5'-diphospho)-2-C-methyl-D-erythritol <=> 2-C-Methyl-D-erythritol 2,4-cyclodiphosphate + CMP (R05637, EC 4.6.1.12). Catalysed by 2-C-methyl-D-erythritol 2,4-cyclodiphosphate synthase: ispF (LGL98_05135).
Step 6: 2-C-Methyl-D-erythritol 2,4-cyclodiphosphate <=> 1-Hydroxy-2-methyl-2-butenyl 4-diphosphate. 2-C-Methyl-D-erythritol 2,4-cyclodiphosphate + 2 Reduced ferredoxin <=> 1-Hydroxy-2-methyl-2-butenyl 4-diphosphate + H2O + 2 Oxidized ferredoxin (R08689, EC 1.17.7.1). Catalysed by (E)-4-hydroxy-3-methylbut-2-enyl-diphosphate synthase: ispG (LGL98_06430). Alternatively: 1-Hydroxy-2-methyl-2-butenyl 4-diphosphate + H2O + Oxidized flavodoxin <=> 2-C-Methyl-D-erythritol 2,4-cyclodiphosphate + Reduced flavodoxin (R10859, EC 1.17.7.3). Catalysed by (E)-4-hydroxy-3-methylbut-2-enyl-diphosphate synthase: ispG.
Step 7: 1-Hydroxy-2-methyl-2-butenyl 4-diphosphate <=> Isopentenyl diphosphate. 1-Hydroxy-2-methyl-2-butenyl 4-diphosphate + 2 Reduced ferredoxin + 2 H+ <=> Isopentenyl diphosphate + 2 Oxidized ferredoxin + H2O (R05884, EC 1.17.7.4). Catalysed by 4-hydroxy-3-methylbut-2-en-1-yl diphosphate reductase: ispH (LGL98_21300).
Step 8: Isopentenyl diphosphate <=> Dimethylallyl diphosphate (R01123, EC 5.3.3.2). Catalysed by isopentenyl-diphosphate Delta-isomerase: idi (LGL98_04020).

Phenylacetate degradation, phenylaxetate => acetyl-CoA/succinyl-CoA (module M00878, complete in this genome)
Step 1: Phenylacetic acid <=> Phenylacetyl-CoA. ATP + Phenylacetic acid + CoA <=> AMP + Diphosphate + Phenylacetyl-CoA (R02539, EC 6.2.1.30). Catalysed by phenylacetate-CoA ligase: paaF (LGL98_13915).
Step 2: Phenylacetyl-CoA <=> 2-(1,2-Epoxy-1,2-dihydrophenyl)acetyl-CoA. Phenylacetyl-CoA + Oxygen + NADPH + H+ <=> 2-(1,2-Epoxy-1,2-dihydrophenyl)acetyl-CoA + H2O + NADP+ (R09838, EC 1.14.13.149). Catalysed by ring-1,2-phenylacetyl-CoA epoxidase subunit PaaA: paaA (LGL98_13965); ring-1,2-phenylacetyl-CoA epoxidase subunit PaaB: paaB (LGL98_13960); ring-1,2-phenylacetyl-CoA epoxidase subunit PaaC: paaC (LGL98_13955); ring-1,2-phenylacetyl-CoA epoxidase subunit PaaD: paaJ (LGL98_13950); ring-1,2-phenylacetyl-CoA epoxidase subunit PaaE: paaK (LGL98_13945).
Step 3: 2-(1,2-Epoxy-1,2-dihydrophenyl)acetyl-CoA <=> 2-Oxepin-2(3H)-ylideneacetyl-CoA (R09837, EC 5.3.3.18). Catalysed by 2-(1,2-epoxy-1,2-dihydrophenyl)acetyl-CoA isomerase: paaG (LGL98_13935).
Step 4: 2-Oxepin-2(3H)-ylideneacetyl-CoA <=> 3-Oxo-5,6-dehydrosuberyl-CoA semialdehyde. 2-Oxepin-2(3H)-ylideneacetyl-CoA + H2O <=> 3-Oxo-5,6-dehydrosuberyl-CoA semialdehyde (R09836, EC 3.3.2.12). Catalysed by oxepin-CoA hydrolase / 3-oxo-5,6-dehydrosuberyl-CoA semialdehyde dehydrogenase: paaZ (LGL98_13970).
Step 5: 3-Oxo-5,6-dehydrosuberyl-CoA semialdehyde <=> 3-Oxo-5,6-dehydrosuberyl-CoA. 3-Oxo-5,6-dehydrosuberyl-CoA semialdehyde + NADP+ + H2O <=> 3-Oxo-5,6-dehydrosuberyl-CoA + NADPH + H+ (R09820, EC 1.2.1.91). Catalysed by oxepin-CoA hydrolase / 3-oxo-5,6-dehydrosuberyl-CoA semialdehyde dehydrogenase: paaZ.
Step 6: 3-Oxo-5,6-dehydrosuberyl-CoA <=> 5-Carboxy-2-pentenoyl-CoA. 3-Oxo-5,6-dehydrosuberyl-CoA + CoA <=> 5-Carboxy-2-pentenoyl-CoA + Acetyl-CoA (R09839, EC 2.3.1.223). Catalysed by 3-oxo-5,6-didehydrosuberyl-CoA/3-oxoadipyl-CoA thiolase: pcaF (LGL98_13920); 2-(1,2-epoxy-1,2-dihydrophenyl)acetyl-CoA isomerase: paaG.
Step 7: 5-Carboxy-2-pentenoyl-CoA <=> (3S)-3-Hydroxyadipyl-CoA. 5-Carboxy-2-pentenoyl-CoA + H2O <=> (3S)-3-Hydroxyadipyl-CoA (R06942, EC 4.2.1.17). Catalysed by enoyl-CoA hydratase: LGL98_13940; 3-hydroxyacyl-CoA dehydrogenase / enoyl-CoA hydratase / 3-hydroxybutyryl-CoA epimerase: fadJ; 3-hydroxyacyl-CoA dehydrogenase / enoyl-CoA hydratase / 3-hydroxybutyryl-CoA epimerase / enoyl-CoA isomerase: fadB.
Step 8: (3S)-3-Hydroxyadipyl-CoA <=> 3-Oxoadipyl-CoA. (3S)-3-Hydroxyadipyl-CoA + NAD+ <=> 3-Oxoadipyl-CoA + NADH + H+ (R06941, EC 1.1.1.157, 1.1.1.35). Catalysed by 3-hydroxybutyryl-CoA dehydrogenase: LGL98_10620, LGL98_12560, LGL98_13930; 3-hydroxyacyl-CoA dehydrogenase / enoyl-CoA hydratase / 3-hydroxybutyryl-CoA epimerase: fadJ; 3-hydroxyacyl-CoA dehydrogenase / enoyl-CoA hydratase / 3-hydroxybutyryl-CoA epimerase / enoyl-CoA isomerase: fadB.
Step 9: 3-Oxoadipyl-CoA <=> Succinyl-CoA. Succinyl-CoA + Acetyl-CoA <=> CoA + 3-Oxoadipyl-CoA (R00829, EC 2.3.1.16, 2.3.1.174). Catalysed by acetyl-CoA acyltransferase: fadI, fadA; 3-oxo-5,6-didehydrosuberyl-CoA/3-oxoadipyl-CoA thiolase: pcaF.

Thiamine biosynthesis, prokaryotes, AIR (+ DXP/tyrosine) => TMP/TPP (module M00127, complete in this genome)
Step 1: Sulfur-carrier protein <=> Adenylyl-[sulfur-carrier protein]. Sulfur-carrier protein + ATP <=> Adenylyl-[sulfur-carrier protein] + Diphosphate (R07459, EC 2.7.7.73). Catalysed by sulfur carrier protein ThiS adenylyltransferase: LGL98_23800.
Step 2: Adenylyl-[sulfur-carrier protein] <=> Thiocarboxy-[sulfur-carrier protein]. [Enzyme]-S-sulfanylcysteine + Adenylyl-[sulfur-carrier protein] + Reduced acceptor <=> AMP + Thiocarboxy-[sulfur-carrier protein] + [Enzyme]-cysteine + Acceptor (R07461, EC 2.8.1.4). Catalysed by tRNA uracil 4-sulfurtransferase: thiI (LGL98_19470).
Step 3: New starting compound: L-Tyrosine <=> Iminoglycine. L-Tyrosine + S-Adenosyl-L-methionine + Reduced acceptor <=> Iminoglycine + 4-Cresol + 5'-Deoxyadenosine + L-Methionine + Acceptor (R10246, EC 4.1.99.19). Catalysed by 2-iminoacetate synthase: thiH (LGL98_23815).
Step 4: 1-Deoxy-D-xylulose 5-phosphate + Iminoglycine + Thiocarboxy-[sulfur-carrier protein] <=> 2-[(2R,5Z)-2-Carboxy-4-methylthiazol-5(2H)-ylidene]ethyl phosphate. 1-Deoxy-D-xylulose 5-phosphate + Iminoglycine + Thiocarboxy-[sulfur-carrier protein] <=> 2-[(2R,5Z)-2-Carboxy-4-methylthiazol-5(2H)-ylidene]ethyl phosphate + Sulfur-carrier protein + 2 H2O (R10247, EC 2.8.1.10). Catalysed by thiazole synthase: thiG (LGL98_23810).
Step 5: 2-[(2R,5Z)-2-Carboxy-4-methylthiazol-5(2H)-ylidene]ethyl phosphate <=> 2-(2-Carboxy-4-methylthiazol-5-yl)ethyl phosphate. Reaction R09977. No gene is listed for this step.
Step 6: New starting compound: Aminoimidazole ribotide <=> 4-Amino-2-methyl-5-(phosphooxymethyl)pyrimidine. Aminoimidazole ribotide + S-Adenosyl-L-methionine <=> 4-Amino-2-methyl-5-(phosphooxymethyl)pyrimidine + 5'-Deoxyadenosine + L-Methionine + Formate + CO (R03472, EC 4.1.99.17). Catalysed by phosphomethylpyrimidine synthase: thiC (LGL98_23790).
Step 7: 4-Amino-2-methyl-5-(phosphooxymethyl)pyrimidine <=> 4-Amino-5-hydroxymethyl-2-methylpyrimidine diphosphate. ATP + 4-Amino-2-methyl-5-(phosphooxymethyl)pyrimidine <=> ADP + 4-Amino-5-hydroxymethyl-2-methylpyrimidine diphosphate (R04509, EC 2.7.4.7). Catalysed by hydroxymethylpyrimidine/phosphomethylpyrimidine kinase: thiD (LGL98_08065).
Step 8: 4-Amino-5-hydroxymethyl-2-methylpyrimidine diphosphate + 2-(2-Carboxy-4-methylthiazol-5-yl)ethyl phosphate <=> Thiamin monophosphate. 4-Amino-5-hydroxymethyl-2-methylpyrimidine diphosphate + 2-(2-Carboxy-4-methylthiazol-5-yl)ethyl phosphate <=> Thiamin monophosphate + Diphosphate + CO2 (R10712, EC 2.5.1.3). Catalysed by thiamine-phosphate pyrophosphorylase: thiE (LGL98_23795).
Step 9: Thiamin monophosphate <=> Thiamin diphosphate. ATP + Thiamin monophosphate <=> ADP + Thiamin diphosphate (R00617, EC 2.7.4.16). Catalysed by thiamine-monophosphate kinase: thiL (LGL98_19500).

Deoxyribonucleotide biosynthesis, ADP/GDP/CDP/UDP => dATP/dGTP/dCTP/dUTP (module M00053, complete in this genome)
Step 1: ADP <=> dADP. dADP + Thioredoxin disulfide + H2O <=> Thioredoxin + ADP (R02017, EC 1.17.4.1). Catalysed by ribonucleoside-diphosphate reductase alpha chain: nrdE (LGL98_05705), nrdA (LGL98_07570); ribonucleoside-diphosphate reductase beta chain: nrdF (LGL98_05700), nrdB (LGL98_07565).
Step 2: dADP <=> dATP. ATP + dADP <=> ADP + dATP (R01137, EC 2.7.4.6). Catalysed by nucleoside-diphosphate kinase: ndk (LGL98_06415).
Step 3: New starting compound: GDP <=> dGDP. dGDP + Thioredoxin disulfide + H2O <=> GDP + Thioredoxin (R02019, EC 1.17.4.1). Catalysed by ribonucleoside-diphosphate reductase alpha chain: nrdE, nrdA; ribonucleoside-diphosphate reductase beta chain: nrdF, nrdB.
Step 4: dGDP <=> dGTP. ATP + dGDP <=> ADP + dGTP (R01857, EC 2.7.4.6). Catalysed by nucleoside-diphosphate kinase: ndk.
Step 5: New starting compound: CDP <=> dCDP. dCDP + Thioredoxin disulfide + H2O <=> Thioredoxin + CDP (R02024, EC 1.17.4.1). Catalysed by ribonucleoside-diphosphate reductase alpha chain: nrdE, nrdA; ribonucleoside-diphosphate reductase beta chain: nrdF, nrdB.
Step 6: dCDP <=> dCTP. ATP + dCDP <=> ADP + dCTP (R02326, EC 2.7.4.6). Catalysed by nucleoside-diphosphate kinase: ndk.
Step 7: New starting compound: UDP <=> dUDP. dUDP + Thioredoxin disulfide + H2O <=> Thioredoxin + UDP (R02018, EC 1.17.4.1). Catalysed by ribonucleoside-diphosphate reductase alpha chain: nrdE, nrdA; ribonucleoside-diphosphate reductase beta chain: nrdF, nrdB.
Step 8: dUDP <=> dUTP. ATP + dUDP <=> ADP + dUTP (R02331, EC 2.7.4.6). Catalysed by nucleoside-diphosphate kinase: ndk.

Gluconeogenesis, oxaloacetate => fructose-6P (module M00003, complete in this genome)
Step 1: Oxaloacetate <=> Phosphoenolpyruvate. ATP + Oxaloacetate <=> ADP + Phosphoenolpyruvate + CO2 (R00341, EC 4.1.1.49). Catalysed by phosphoenolpyruvate carboxykinase (ATP): pckA (LGL98_01750), pckA (LGL98_09535).
Step 2: Phosphoenolpyruvate <=> 2-Phospho-D-glycerate. Reaction R00658 (eno), as in step 9 of module M00001.
Step 3: 2-Phospho-D-glycerate <=> 3-Phospho-D-glycerate. Reaction R01518 (gpmA, gpmM, gpmB), as in step 8 of module M00001.
Step 4: 3-Phospho-D-glycerate <=> 3-Phospho-D-glyceroyl phosphate. Reaction R01512 (pgk), as in step 7 of module M00001.
Step 5: 3-Phospho-D-glyceroyl phosphate <=> D-Glyceraldehyde 3-phosphate. Reaction R01061 (gap, gapA), as in step 6 of module M00001.
Step 6: D-Glyceraldehyde 3-phosphate <=> Glycerone phosphate. Reaction R01015 (tpiA), as in step 5 of module M00001.
Step 7: Glycerone phosphate + D-Glyceraldehyde 3-phosphate <=> D-Fructose 1,6-bisphosphate. Reaction R01068 (fbaA, fba, LGL98_24690, fbaB), as in step 4 of module M00001.
Step 8: D-Fructose 1,6-bisphosphate <=> D-Fructose 6-phosphate. D-Fructose 1,6-bisphosphate + H2O <=> D-Fructose 6-phosphate + Orthophosphate (R00762, EC 3.1.3.11). Catalysed by fructose-1,6-bisphosphatase II: glpX (LGL98_00530); fructose-1,6-bisphosphatase I: fbp (LGL98_22530).

Benzoate degradation, benzoate => catechol / methylbenzoate => methylcatechol (module M00551, complete in this genome)
Step 1: Benzoate <=> (1R,6S)-1,6-Dihydroxycyclohexa-2,4-diene-1-carboxylate. Benzoate + NADH + H+ + Oxygen <=> (1R,6S)-1,6-Dihydroxycyclohexa-2,4-diene-1-carboxylate + NAD+ (R05621, EC 1.14.12.10). Catalysed by benzoate/toluate 1,2-dioxygenase subunit alpha: LGL98_11640; benzoate/toluate 1,2-dioxygenase subunit beta: benB (LGL98_11645).
Step 2: (1R,6S)-1,6-Dihydroxycyclohexa-2,4-diene-1-carboxylate <=> Catechol. (1R,6S)-1,6-Dihydroxycyclohexa-2,4-diene-1-carboxylate + NAD+ <=> Catechol + NADH + CO2 + H+ (R00813, EC 1.3.1.25). Catalysed by dihydroxycyclohexadiene carboxylate dehydrogenase: LGL98_11655.
Step 3: New starting compound: Toluate <=> cis-1,2-Dihydroxy-4-methylcyclohexa-3,5-diene-1-carboxylate. Toluate + Oxygen + NADH + H+ <=> cis-1,2-Dihydroxy-4-methylcyclohexa-3,5-diene-1-carboxylate + NAD+ (R05290, EC 1.14.12.-). Catalysed by benzoate/toluate 1,2-dioxygenase subunit alpha: LGL98_11640; benzoate/toluate 1,2-dioxygenase subunit beta: benB.
Step 4: cis-1,2-Dihydroxy-4-methylcyclohexa-3,5-diene-1-carboxylate <=> 4-Methylcatechol. cis-1,2-Dihydroxy-4-methylcyclohexa-3,5-diene-1-carboxylate + NAD+ <=> 4-Methylcatechol + CO2 + NADH + H+ (R05292, EC 1.3.1.67). Catalysed by dihydroxycyclohexadiene carboxylate dehydrogenase: LGL98_11655.
Step 5: New starting compound: o-Toluate <=> 1,2-Dihydroxy-6-methylcyclohexa-3,5-dienecarboxylate. o-Toluate + Oxygen + NADH + H+ <=> 1,2-Dihydroxy-6-methylcyclohexa-3,5-dienecarboxylate + NAD+ (R05428, EC 1.14.12.-). Catalysed by benzoate/toluate 1,2-dioxygenase subunit alpha: LGL98_11640; benzoate/toluate 1,2-dioxygenase subunit beta: benB.
Step 6: 1,2-Dihydroxy-6-methylcyclohexa-3,5-dienecarboxylate <=> 2,3-Dihydroxytoluene. 1,2-Dihydroxy-6-methylcyclohexa-3,5-dienecarboxylate + NAD+ <=> 2,3-Dihydroxytoluene + NADH + CO2 + H+ (R05314, EC 1.3.1.68). Catalysed by dihydroxycyclohexadiene carboxylate dehydrogenase: LGL98_11655.
Step 7: New starting compound: m-Methylbenzoate <=> 1,6-Dihydroxy-5-methylcyclohexa-2,4-dienecarboxylate. m-Methylbenzoate + NADH + Oxygen + H+ <=> 1,6-Dihydroxy-5-methylcyclohexa-2,4-dienecarboxylate + NAD+ (R05665, EC 1.14.12.-). Catalysed by benzoate/toluate 1,2-dioxygenase subunit alpha: LGL98_11640; benzoate/toluate 1,2-dioxygenase subunit beta: benB.
Step 8: 1,6-Dihydroxy-5-methylcyclohexa-2,4-dienecarboxylate <=> 2,3-Dihydroxytoluene. 1,6-Dihydroxy-5-methylcyclohexa-2,4-dienecarboxylate + NAD+ <=> 2,3-Dihydroxytoluene + CO2 + NADH + H+ (R05309, EC 1.3.1.-). Catalysed by dihydroxycyclohexadiene carboxylate dehydrogenase: LGL98_11655.

Siroheme biosynthesis, glutamyl-tRNA => siroheme (module M00846, complete in this genome)
Step 1: L-Glutamyl-tRNA(Glu) <=> (S)-4-Amino-5-oxopentanoate. Reaction R04109 (hemA), as in step 2 of module M00121.
Step 2: (S)-4-Amino-5-oxopentanoate <=> 5-Aminolevulinate. Reaction R02272 (hemL), as in step 3 of module M00121.
Step 3: 5-Aminolevulinate <=> Porphobilinogen. Reaction R00036 (hemB), as in step 4 of module M00121.
Step 4: Porphobilinogen <=> Hydroxymethylbilane. Reaction R00084 (hemC), as in step 5 of module M00121.
Step 5: Hydroxymethylbilane <=> Uroporphyrinogen III. Reaction R03165 (hemD), as in step 6 of module M00121.
Step 6: Uroporphyrinogen III <=> Precorrin 2. 2 S-Adenosyl-L-methionine + Uroporphyrinogen III <=> 2 S-Adenosyl-L-homocysteine + Precorrin 2 (R03194, EC 2.1.1.107). Catalysed by uroporphyrin-III C-methyltransferase / precorrin-2 dehydrogenase / sirohydrochlorin ferrochelatase: cysG (LGL98_01845), cysG (LGL98_05100); uroporphyrin-III C-methyltransferase: hemX (LGL98_24155).
Step 7: Precorrin 2 <=> Sirohydrochlorin. Precorrin 2 + NAD+ <=> Sirohydrochlorin + NADH + H+ (R03947, EC 1.3.1.76). Catalysed by uroporphyrin-III C-methyltransferase / precorrin-2 dehydrogenase / sirohydrochlorin ferrochelatase: cysG.
Step 8: Sirohydrochlorin <=> Siroheme. Siroheme + 2 H+ <=> Fe2+ + Sirohydrochlorin (R02864, EC 4.99.1.4). Catalysed by uroporphyrin-III C-methyltransferase / precorrin-2 dehydrogenase / sirohydrochlorin ferrochelatase: cysG.

PreQ1 biosynthesis, GTP => 7-Aminomethyl-7-deazaguanine (module M00988, complete in this genome)
Step 1: GTP <=> Formamidopyrimidine nucleoside triphosphate. Reaction R00428 (folE), as in step 1 of module M00126.
Step 2: Formamidopyrimidine nucleoside triphosphate <=> 2,5-Diaminopyrimidine nucleoside triphosphate. Reaction R05046 (folE), as in step 2 of module M00126.
Step 3: 2,5-Diaminopyrimidine nucleoside triphosphate <=> 2,5-Diamino-6-(5'-triphosphoryl-3',4'-trihydroxy-2'-oxopentyl)-amino-4-oxopyrimidine. Reaction R05048 (folE), as in step 3 of module M00126.
Step 4: 2,5-Diamino-6-(5'-triphosphoryl-3',4'-trihydroxy-2'-oxopentyl)-amino-4-oxopyrimidine <=> 7,8-Dihydroneopterin 3'-triphosphate. Reaction R04639 (folE), as in step 4 of module M00126.
Step 5: 7,8-Dihydroneopterin 3'-triphosphate <=> 6-Carboxy-5,6,7,8-tetrahydropterin. 7,8-Dihydroneopterin 3'-triphosphate + H2O <=> 6-Carboxy-5,6,7,8-tetrahydropterin + Acetaldehyde + Triphosphate (R09959, EC 4.1.2.50). Catalysed by 6-pyruvoyltetrahydropterin/6-carboxytetrahydropterin synthase: queD (LGL98_05025).
